TCA cycle in an organism or community that the file does not name
Subsystem of SRR9222068.asm1 (Gibbons-Lab/2021_microbiome_course_data), a genome-scale metabolic model of an organism or community that the file does not name. It holds 3 reactions and 3 genes.
The model file names no subsystems; reactions are grouped by the subsystem or pathway that their identifiers have in BiGG, VMH, KEGG or MetaCyc, so a group may be only a fragment of its pathway.

reaction | equation | compartment | EC | gene rule | PMID
FRD5 | Fumarate + Menaquinol 6 → Menaquinone 6 + Succinate | cytosol | 1.3.99.1 | - | -
PC: Pyruvate carboxylase | ATP + Bicarbonate + Pyruvate → ADP + H+ + Oxaloacetate + Phosphate | cytosol | 6.4.1.1 | k79_152_125 or k79_152_126 | -
PDHcr: Pyruvate dehydrogenase (dihydrolipoamide dehydrogenase) reversible | Dihydrolipoamide + NAD+ → H+ + Lipoamide + NADH | cytosol | 1.8.1.4 | k79_99_43 | -

Genes: k79_152_125, k79_152_126, k79_99_43